BiGGr 562_63041: Nitrogen metabolism
Organism: Escherichia coli (genome 562.63041)
14 reactions and 12 genes.
The model file names no subsystems; reactions are grouped by the subsystem or pathway that their identifiers have in BiGG, VMH, KEGG or MetaCyc, so a group may be only a fragment of its pathway.

1. HCO3 equilibration reaction
   carbon dioxide + water ⇌ hydron + hydrogencarbonate  (cytosol)
   Genes: AOPENELP_03604 or AOPENELP_03427
   Rhea 10748

2. Cyanate aminohydrolase, EC 4.2.1.104
   cyanate + 3 hydron + hydrogencarbonate → 2 carbon dioxide + ammonium  (cytosol)
   Genes: AOPENELP_03426

3. Ureidoglycolate hydrolase, EC 3.5.1.116, 3.5.3.19
   water + 2 hydron + (-)-ureidoglycolate → carbon dioxide + glyoxylate + 2 ammonium  (cytosol)
   Genes: AOPENELP_03274
   Rhea 19809

4. Carbamate kinase, EC 2.7.2.2
   ATP(4-) + carbon dioxide + ammonium ⇌ ADP(3-) + carbamoyl phosphate(2-) + 2 hydron  (cytosol)
   Genes: AOPENELP_03259

5. NADH:flavorubredoxin oxidoreductase, EC 1.7.1.14
   hydron + NADH(2-) + 2 nitric oxide → water + dinitrogen oxide + NAD(1-)  (cytosol)
   Genes: AOPENELP_01091 and AOPENELP_01092
   Rhea 29607

6. Allantoate amidinohydrolase
   allantoate + water + 2 hydron → carbon dioxide + ammonium + (S)-2-ureidoglycine zwitterion  (cytosol)
   Genes: AOPENELP_03264
   Rhea 27485

7. ureidoglycine aminohydrolase
   water + (S)-2-ureidoglycine zwitterion → ammonium + (-)-ureidoglycolate  (cytosol)
   Genes: AOPENELP_03265
   Rhea 25241

8. allantoinase, EC 3.5.2.5
   1-(5-hydroxy-2-oxo-2,3-dihydroimidazol-4-yl)urea + water → allantoate + hydron  (cytosol)
   Genes: AOPENELP_03268

9. nitric oxide dioxygenase, EC 1.14.12.17
   NADPH(4-) + 2 nitric oxide + 2 dioxygen → hydron + NADP(3-) + 2 nitrate  (cytosol)
   Genes: AOPENELP_01223
   Rhea 19465

10. nitric oxide dioxygenase, EC 1.14.12.17
   NADH(2-) + 2 nitric oxide + 2 dioxygen → hydron + NAD(1-) + 2 nitrate  (cytosol)
   Genes: AOPENELP_01223
   Rhea 19469

11. 4-(2-Aminoethyl)-1,2-benzenediol:oxygen oxidoreductase(deaminating)(flavin-containing), EC 1.4.3.21, 1.4.3.4, 1.4.9.2
   dopaminium(1+) + water + dioxygen → 3,4-dihydroxyphenylacetaldehyde + hydrogen peroxide + ammonium  (periplasm)
   Genes: AOPENELP_02389
   Rhea 27946

12. Tyramine:oxygen oxidoreductase(deaminating)(flavin-containing) (periplasm), EC 1.4.3.21, 1.4.3.22, 1.4.3.4
   water + dioxygen + tyraminium → (4-hydroxyphenyl)acetaldehyde + hydrogen peroxide + ammonium  (periplasm)
   Genes: AOPENELP_02389
   Rhea 30591

13. Phenethylamine oxidase, EC 1.4.3.21, 1.4.3.22, 1.4.3.4
   water + dioxygen + 2-phenylethanaminium → hydrogen peroxide + ammonium + phenylacetaldehyde  (periplasm)
   Genes: AOPENELP_02389
   Rhea 25265

14. oxamate transcarbamoylase, EC 2.1.3.5
   oxalurate + hydrogenphosphate → carbamoyl phosphate(2-) + oxamate  (cytosol)
   Rhea 22984